Murein Recycling in Achromobacter xylosoxidans
Subsystem of Achromobacter xylosoxidans NJ810_G1325 (cristalzucsd/Achromobacter_xylosoxidans), a genome-scale metabolic model of Achromobacter xylosoxidans. It holds 32 reactions and 25 genes.
The model file names no subsystems; reactions are grouped by the subsystem or pathway that their identifiers have in BiGG, VMH, KEGG or MetaCyc, so a group may be only a fragment of its pathway.

1. Murein D,D-endopeptidase (murein5px4p) (periplasm)
   H2O + Two disacharide linked murein units, pentapeptide crosslinked tetrapeptide (A2pm->D-ala) (middle of chain) → Two linked disacharide pentapeptide and tetrapeptide murein units (uncrosslinked, middle of chain)  (periplasm)
   Genes: fig|85698.283.peg.2232 or fig|85698.283.peg.1367 or fig|85698.283.peg.4556 or fig|85698.283.peg.6021

2. Murein D,D-endopeptidase (murein4px4px4p) (periplasm)
   H2O + Three disacharide linked murein units (tetrapeptide crosslinked tetrapeptide (A2pm->D-ala) & tetrapeptide corsslinked tetrapeptide (A2pm->D-ala)) (middle of chain) → Three disacharide linked murein units (tetrapeptide crosslinked tetrapeptide (A2pm->D-ala), one uncrosslinked tetrapaptide) (middle of chain)  (periplasm)
   Genes: fig|85698.283.peg.2232 or fig|85698.283.peg.1367 or fig|85698.283.peg.4556 or fig|85698.283.peg.6021

3. Murein lytic transglycosylase (murein4px4p4p) (periplasm)
   Three disacharide linked murein units (tetrapeptide crosslinked tetrapeptide (A2pm->D-ala), one uncrosslinked tetrapaptide) (middle of chain) → N-Acetyl-D-glucosamine(anhydrous)N-Acetylmuramyl-tetrapeptide + Two disacharide linked murein units, tetrapeptide corsslinked tetrapeptide (A2pm->D-ala) (middle of chain)  (periplasm)
   Genes: fig|85698.283.peg.5322 or fig|85698.283.peg.2058 or fig|85698.283.peg.4445 or fig|85698.283.peg.5471

4. GlcNAc-anhMurNAc tetrapeptide transport in via proton symport (periplasm)
   H+ [periplasm] + N-Acetyl-D-glucosamine(anhydrous)N-Acetylmuramyl-tetrapeptide [periplasm] → H+ [cytoplasm] + N-Acetyl-D-glucosamine(anhydrous)N-Acetylmuramyl-tetrapeptide [cytoplasm]
   Genes: fig|85698.283.peg.5598

5. N-Acetyl-D-glucosamine(anhydrous)N-Acetylmuramyl-tetrapeptide L,D-carboxypeptidase
   N-Acetyl-D-glucosamine(anhydrous)N-Acetylmuramyl-tetrapeptide + H2O → N-Acetyl-D-glucosamine(anhydrous)N-Acetylmuramyl-tripeptide + D-Alanine  (cytoplasm)
   Genes: fig|85698.283.peg.2160

6. N-Acetyl-D-glucosamine(anhydrous)N-Acetylmuramyl-tripeptide beta -1,4-N-acetylglucosaminidase
   N-Acetyl-D-glucosamine(anhydrous)N-Acetylmuramyl-tripeptide + H2O → 1,6-anhydrous-N-Acetylmuramyl-tripeptide + N-Acetyl-D-glucosamine  (cytoplasm)
   Genes: fig|85698.283.peg.4074

7. Anhydrous-N-Acetylmuramyl-tripeptide amidase
   1,6-anhydrous-N-Acetylmuramyl-tripeptide + H2O → 1,6-anhydrous-N-Acetylmuramate + L-alanine-D-glutamate-meso-2,6-diaminoheptanedioate  (cytoplasm)
   Genes: fig|85698.283.peg.606

8. UDP-N-acetylmuramate:L-alanyl-gamma-D-glutamyl-meso-diaminopimelate ligase
   UDP-N-acetylmuramate + ATP + L-alanine-D-glutamate-meso-2,6-diaminoheptanedioate → H+ + ADP + Phosphate + UDP-N-acetylmuramoyl-L-alanyl-D-gamma-glutamyl-meso-2,6-diaminopimelate  (cytoplasm)
   Genes: fig|85698.283.peg.5439

9. L-alanyl-gamma-D-glutamyl-meso-diaminopimelate hydrolase
   H2O + L-alanine-D-glutamate-meso-2,6-diaminoheptanedioate → Meso-2,6-Diaminoheptanedioate + L-alanine-D-glutamate  (cytoplasm)
   Genes: fig|85698.283.peg.3136

10. 1,6-anhydrous-N-Acetylmuramate kinase
   ATP + H2O + 1,6-anhydrous-N-Acetylmuramate → H+ + N-acetylmuramate 6-phosphate + ADP  (cytoplasm)
   Genes: fig|85698.283.peg.5394

11. N-Acetyl-D-glucosamine(anhydrous)N-Acetylmuramyl-tripeptide amidase
   N-Acetyl-D-glucosamine(anhydrous)N-Acetylmuramyl-tripeptide + H2O → N-Acetyl-D-glucosamine(anhydrous)N-Acetylmuramic acid + L-alanine-D-glutamate-meso-2,6-diaminoheptanedioate  (cytoplasm)
   Genes: fig|85698.283.peg.606

12. N-Acetyl-D-glucosamine(anhydrous)N-Acetylmuramyl beta -1,4-N-acetylglucosaminidase
   N-Acetyl-D-glucosamine(anhydrous)N-Acetylmuramic acid + H2O → N-Acetyl-D-glucosamine + 1,6-anhydrous-N-Acetylmuramate  (cytoplasm)
   Genes: fig|85698.283.peg.4074

13. N-Acetyl-D-glucosamine(anhydrous)N-Acetylmuramyl-tetrapeptide beta -1,4-N-acetylglucosaminidase
   N-Acetyl-D-glucosamine(anhydrous)N-Acetylmuramyl-tetrapeptide + H2O → N-Acetyl-D-glucosamine + 1,6-anhydrous-N-Acetylmuramyl-tetrapeptide  (cytoplasm)
   Genes: fig|85698.283.peg.4074

14. Anhydrous-N-Acetylmuramyl-tetrapeptide L,D-carboxypeptidase
   1,6-anhydrous-N-Acetylmuramyl-tetrapeptide + H2O → 1,6-anhydrous-N-Acetylmuramyl-tripeptide + D-Alanine  (cytoplasm)
   Genes: fig|85698.283.peg.2160

15. Anhydrous-N-Acetylmuramyl-tetrapeptide amidase
   1,6-anhydrous-N-Acetylmuramyl-tetrapeptide + H2O → L-alanine-D-glutamate-meso-2,6-diaminoheptanedioate-D-alanine + 1,6-anhydrous-N-Acetylmuramate  (cytoplasm)
   Genes: fig|85698.283.peg.606

16. Tetrapeptide L,D-carboxypeptidase
   L-alanine-D-glutamate-meso-2,6-diaminoheptanedioate-D-alanine + H2O → D-Alanine + L-alanine-D-glutamate-meso-2,6-diaminoheptanedioate  (cytoplasm)
   Genes: fig|85698.283.peg.2160

17. UDP-N-acetylmuramate:L-alanyl-gamma-D-glutamyl-meso-diaminopimelate-D-alanine ligase
   UDP-N-acetylmuramate + ATP + L-alanine-D-glutamate-meso-2,6-diaminoheptanedioate-D-alanine → H+ + ADP + Phosphate + UDP-N-acetylmuramoyl-L-alanyl-D-gamma-glutamyl-meso-2,6-diaminopimelate-D-alanine  (cytoplasm)
   Genes: fig|85698.283.peg.5439

18. UDP-N-acetylmuramoyl-L-alanyl-D-gamma-glutamyl-meso-2,6-diaminopimelate-D-alanine L,D-carboxypeptidase
   UDP-N-acetylmuramoyl-L-alanyl-D-gamma-glutamyl-meso-2,6-diaminopimelate-D-alanine + H2O → UDP-N-acetylmuramoyl-L-alanyl-D-gamma-glutamyl-meso-2,6-diaminopimelate + D-Alanine  (cytoplasm)
   Genes: fig|85698.283.peg.2160

19. N-Acetyl-D-glucosamine(anhydrous)N-Acetylmuramyl-tetrapeptide amidase
   N-Acetyl-D-glucosamine(anhydrous)N-Acetylmuramyl-tetrapeptide + H2O → L-alanine-D-glutamate-meso-2,6-diaminoheptanedioate-D-alanine + N-Acetyl-D-glucosamine(anhydrous)N-Acetylmuramic acid  (cytoplasm)
   Genes: fig|85698.283.peg.606

20. N-Acetyl-D-glucosamine(anhydrous)N-Acetylmuramyl-tetrapeptide amidase (periplasm)
   H2O + N-Acetyl-D-glucosamine(anhydrous)N-Acetylmuramyl-tetrapeptide → L-alanine-D-glutamate-meso-2,6-diaminoheptanedioate-D-alanine + N-Acetyl-D-glucosamine(anhydrous)N-Acetylmuramic acid  (periplasm)
   Genes: fig|85698.283.peg.5117 or fig|85698.283.peg.4593 or fig|85698.283.peg.275

21. Tetrapeptide L,D-carboxypeptidase (periplasm)
   H2O + L-alanine-D-glutamate-meso-2,6-diaminoheptanedioate-D-alanine → L-alanine-D-glutamate-meso-2,6-diaminoheptanedioate + D-Alanine  (periplasm)
   Genes: fig|85698.283.peg.4556

22. Tripeptide (LalaDgluMdap) transport via ABC system (periplasm)
   L-alanine-D-glutamate-meso-2,6-diaminoheptanedioate [periplasm] + ATP [cytoplasm] + H2O [cytoplasm] → H+ [cytoplasm] + ADP [cytoplasm] + Phosphate [cytoplasm] + L-alanine-D-glutamate-meso-2,6-diaminoheptanedioate [cytoplasm]
   Genes: (fig|85698.283.peg.1917 and fig|85698.283.peg.1916) or fig|85698.283.peg.4017 or (fig|85698.283.peg.1915 and fig|85698.283.peg.2439 and fig|85698.283.peg.1618)

23. GlcNAc-anhMurNAc transport in via proton symport (periplasm)
   H+ [periplasm] + N-Acetyl-D-glucosamine(anhydrous)N-Acetylmuramic acid [periplasm] → H+ [cytoplasm] + N-Acetyl-D-glucosamine(anhydrous)N-Acetylmuramic acid [cytoplasm]
   Genes: fig|85698.283.peg.5598

24. N-Acetyl-D-glucosamine(anhydrous)N-Acetylmuramyl-tetrapeptide L,D-carboxypeptidase (periplasmic)
   H2O + N-Acetyl-D-glucosamine(anhydrous)N-Acetylmuramyl-tetrapeptide → N-Acetyl-D-glucosamine(anhydrous)N-Acetylmuramyl-tripeptide + D-Alanine  (periplasm)
   Genes: fig|85698.283.peg.4556

25. GlcNAc-anhMurNAc tripeptide transport in via proton symport (periplasm)
   H+ [periplasm] + N-Acetyl-D-glucosamine(anhydrous)N-Acetylmuramyl-tripeptide [periplasm] → H+ [cytoplasm] + N-Acetyl-D-glucosamine(anhydrous)N-Acetylmuramyl-tripeptide [cytoplasm]
   Genes: fig|85698.283.peg.5598

26. N-Acetyl-D-glucosamine(anhydrous)N-Acetylmuramyl-tripeptide amidase (periplasm)
   H2O + N-Acetyl-D-glucosamine(anhydrous)N-Acetylmuramyl-tripeptide → L-alanine-D-glutamate-meso-2,6-diaminoheptanedioate + N-Acetyl-D-glucosamine(anhydrous)N-Acetylmuramic acid  (periplasm)
   Genes: fig|85698.283.peg.5117 or fig|85698.283.peg.4593 or fig|85698.283.peg.275

27. Murein D,D-endopeptidase (murein4px4p) (periplasm)
   H2O + Two disacharide linked murein units, tetrapeptide corsslinked tetrapeptide (A2pm->D-ala) (middle of chain) → Two linked disacharide tetrapeptide murein units (uncrosslinked, middle of chain)  (periplasm)
   Genes: fig|85698.283.peg.4556 or fig|85698.283.peg.2232 or fig|85698.283.peg.1367 or fig|85698.283.peg.5393

28. Murein lytic transglycosylase (murein4p4p) (periplasm)
   Two linked disacharide tetrapeptide murein units (uncrosslinked, middle of chain) → 2 N-Acetyl-D-glucosamine(anhydrous)N-Acetylmuramyl-tetrapeptide  (periplasm)
   Genes: fig|85698.283.peg.5322 or fig|85698.283.peg.2058 or fig|85698.283.peg.4445 or fig|85698.283.peg.5471

29. Murein D,D-endopeptidase (murein3px4p) (periplasm)
   Two disacharide linked murein units, tripeptide crosslinked tetrapeptide (A2pm->D-ala) (middle of chain) + H2O → Two linked disacharide tetrapeptide and tripeptide murein units (uncrosslinked, middle of chain)  (periplasm)
   Genes: fig|85698.283.peg.4556 or fig|85698.283.peg.2232 or fig|85698.283.peg.1367 or fig|85698.283.peg.5393

30. Murein lytic transglycosylase (murein4p3p) (periplasm)
   Two linked disacharide tetrapeptide and tripeptide murein units (uncrosslinked, middle of chain) → N-Acetyl-D-glucosamine(anhydrous)N-Acetylmuramyl-tetrapeptide + N-Acetyl-D-glucosamine(anhydrous)N-Acetylmuramyl-tripeptide  (periplasm)
   Genes: fig|85698.283.peg.5322 or fig|85698.283.peg.2058 or fig|85698.283.peg.4445 or fig|85698.283.peg.5471

31. Murein L,D-endopeptidase (murein3px3p) (periplasm)
   H2O + Two disacharide linked murein units, tripeptide crosslinked tripeptide (A2pm->A2pm) (middle of chain) → Two linked disacharide tripeptide murein units (uncrosslinked, middle of chain)  (periplasm)
   Genes: fig|85698.283.peg.2232 or fig|85698.283.peg.4556

32. Murein lytic transglycosylase (murein3p3p) (periplasm)
   Two linked disacharide tripeptide murein units (uncrosslinked, middle of chain) → 2 N-Acetyl-D-glucosamine(anhydrous)N-Acetylmuramyl-tripeptide  (periplasm)
   Genes: fig|85698.283.peg.5322 or fig|85698.283.peg.2058 or fig|85698.283.peg.4445 or fig|85698.283.peg.5471

Genes: fig|85698.283.peg.2160, fig|85698.283.peg.1917, fig|85698.283.peg.1916, fig|85698.283.peg.4017, fig|85698.283.peg.1915, fig|85698.283.peg.2439, fig|85698.283.peg.1618, fig|85698.283.peg.5598, fig|85698.283.peg.5117, fig|85698.283.peg.4593, fig|85698.283.peg.275, fig|85698.283.peg.4556, fig|85698.283.peg.5394, fig|85698.283.peg.4074, fig|85698.283.peg.5322, fig|85698.283.peg.2058, fig|85698.283.peg.4445, fig|85698.283.peg.5471, fig|85698.283.peg.2232, fig|85698.283.peg.1367, fig|85698.283.peg.6021, fig|85698.283.peg.5393, fig|85698.283.peg.5439, fig|85698.283.peg.606, fig|85698.283.peg.3136